Lactobacillus_casei_DSM_20011_=_JCM_1134_SEED_model (KayMug04/lcaseidsm20011-): Cysteine and methionine metabolism
Organism: Lacticaseibacillus casei DSM 20011 = JCM 1134 = ATCC 393
9 reactions and 12 genes.
The model file names no subsystems; reactions are grouped by the subsystem or pathway that their identifiers have in BiGG, VMH, KEGG or MetaCyc, so a group may be only a fragment of its pathway.

- H2O + 5-Methylthioadenosine <-> Adenine + 5-Methylthio-D-ribose in the cytosol_0. Methylthioadenosine methylthioribohydrolase (EC 3.2.2.16, 3.2.2.9), encoded by (fig|1423732.4.peg.375) and (fig|1423732.4.peg.375).
- H2O + S-Adenosyl-homocysteine <-> Adenine + S-Ribosylhomocysteine in the cytosol_0. S-Adenosyl-L-homocysteine homocysteinylribohydrolase (EC 3.2.2.9), encoded by (fig|1423732.4.peg.375) and (fig|1423732.4.peg.375).
- NAD + 3-Mercaptolactate <-> NADH + H+ + Mercaptopyruvate in the cytosol_0. 3-Mercaptolactate:NAD+ oxidoreductase (EC 1.1.1.27), encoded by fig|1423732.4.peg.2081 or fig|1423732.4.peg.1724 or fig|1423732.4.peg.2197 or fig|1423732.4.peg.2141.
- H2O + S-Adenosyl-homocysteine <-> Homocysteine + Adenosine in the cytosol_0. S-Adenosyl-L-homocysteine hydrolase (EC 3.3.1.1), encoded by fig|1423732.4.peg.2568.
- Homocysteine + 5-Methyltetrahydropteroyltri-L-glutamate <-> L-Methionine + Tetrahydropteroyltri-L-glutamate in the cytosol_0. 5 Methyltetrahydropteroyltri L glutamate L homocysteine S methyltransferase (EC 2.1.1.14), encoded by fig|1423732.4.peg.1715.
- H2O + ATP + L-Methionine -> Phosphate + PPi + S-Adenosyl-L-methionine + H+ in the cytosol_0. ATP L methionine S adenosyltransferase (EC 2.5.1.6), encoded by fig|1423732.4.peg.1119.
- Succinyl-CoA + L-Homoserine -> CoA + O-Succinyl-L-homoserine in the cytosol_0. Succinyl-CoA:L-homoserine O-succinyltransferase (EC 2.3.1.46), encoded by fig|1423732.4.peg.677.
- H2S + O-Acetyl-L-serine -> Acetate + L-Cysteine in the cytosol_0. O3 acetyl L serine hydrogen sulfide 2 amino 2 carboxyethyltransferase (EC 2.5.1.47, 2.5.1.65), encoded by fig|1423732.4.peg.676.
- H2O + L-Cysteine -> NH3 + Pyruvate + H+ + H2S in the cytosol_0. L Cysteine hydrogen sulfide lyase deaminating pyruvate forming (EC 4.1.99.1, 4.4.1.1, 4.4.1.28), encoded by fig|1423732.4.peg.2186 or fig|1423732.4.peg.1104.